One subsystem of NL_bin_6_pep (JianfengLiu1/Biohydrogen_GEMs_iMeta), a genome-scale metabolic model of an organism or community that the file does not name: 10 reactions and 5 genes.
The model file names no subsystems; reactions are grouped by the subsystem or pathway that their identifiers have in BiGG, VMH, KEGG or MetaCyc, so a group may be only a fragment of its pathway.

- S-Adenosyl-L-homocysteine + H2O <-> Adenosine + L-Homocysteine in the cytosol. Adenosylhomocysteinase (EC 3.3.1.1), encoded by NL_bin_6_GM000522.
- L-Homocysteine + L-Serine -> L-Cystathionine + H2O in the cytosol. Cystathionine beta synthase (EC 4.2.1.22), no gene assigned.
- L-Cystathionine + H2O -> 2-Oxobutanoate + L-Cysteine + Ammonium in the cytosol. Cystathionine g lyase (EC 4.4.1.1), no gene assigned.
- L-Cystathionine + H2O -> L-Homocysteine + Ammonium + Pyruvate in the cytosol. Cystathionine b-lyase (EC 4.4.1.8), encoded by NL_bin_6_GM000871.
- S-Adenosyl-L-methionine + L-Homocysteine -> S-Adenosyl-L-homocysteine + H+ + L-Methionine in the cytosol. Homocysteine S-methyltransferase (EC 2.1.1.10), encoded by NL_bin_6_GM000199.
- ATP + H2O + L-Methionine -> S-Adenosyl-L-methionine + Phosphate + Diphosphate in the cytosol. Methionine adenosyltransferase (EC 2.5.1.6), encoded by NL_bin_6_GM000545.
- Hydrogen peroxide + L-Methionine -> H2O + L-Methionine Sulfoxide in the cytosol. Methionine oxidation (spontaneous), spontaneous (no gene).
- L-Methionine Sulfoxide + Reduced thioredoxin -> H2O + L-Methionine + Oxidized thioredoxin in the cytosol. L-methionine-S-oxide reductase (EC 1.8.4.13, 1.8.4.14), encoded by NL_bin_6_GM000305.
- Hydrogen peroxide + L-Methionine -> H2O + L-methionine-R-sulfoxide in the cytosol. Methionine oxidation 2 (spontaneous), spontaneous (no gene).
- L-methionine-R-sulfoxide + Reduced thioredoxin -> H2O + L-Methionine + Oxidized thioredoxin in the cytosol. L-methionine-R-sulfoxide reductase (EC 1.8.4.14), encoded by NL_bin_6_GM000305.

Genes: NL_bin_6_GM000522, NL_bin_6_GM000871, NL_bin_6_GM000199, NL_bin_6_GM000545, NL_bin_6_GM000305

Subsystem: Methionine Metabolism